A KEGG organism pathway
Organism: Treponema pallidum subsp. pertenue SamoaD (Prokaryotes > Bacteria > Spirochaetota > Treponema)
Genes are placed on KEGG's reference pathway by orthology. The organism may not use every step.

Interactions and regulation (reference wiring, genes placed by orthology)
- Spermidine/Putrescine is linked to the complex of potA + potB + potC + potD (relation type not given).
- Thiamine is linked to the complex of TPESAMD_0142 [thiQ] + TPESAMD_0143 [thiP] + tbpA (relation type not given).
- Lipoprotein is linked to the complex of TPESAMD_0581 [lolD] + lolE1/lolE2 (relation type not given).
- Lipopolysaccharide is linked to the complex of TPESAMD_0786 [lptB] + TPESAMD_0883 [lptG] + TPESAMD_0884 [lptF] (relation type not given).
- Maltose/Maltodextrin is linked to TPESAMD_0804 [msmX] (relation type not given).
- Galactose oligosaccharide/Cyclomaltodextrin/Maltodextrin is linked to TPESAMD_0804 [msmX] (relation type not given).
- Melibiose/Raffinose/Isomaltotriose is linked to TPESAMD_0804 [msmX] (relation type not given).
- Mannitol/D-Sorbitol is linked to TPESAMD_0804 [msmX] (relation type not given).
- D-Methionine is linked to the complex of metN + metI + tpn32 (relation type not given).
- Sucrose/Maltose/alpha,alpha-Trehalose is linked to TPESAMD_0804 [msmX] (relation type not given).
- Cellobiose is linked to TPESAMD_0804 [msmX] (relation type not given).
- alpha-1,5-L-Arabinobiose/alpha-1,5-L-Arabinotriose/alpha-1,5-L-Arabinotetraose is linked to TPESAMD_0804 [msmX] (relation type not given).
- Chitobiose is linked to TPESAMD_0804 [msmX] (relation type not given).
- D-Glucose/D-Mannose is linked to TPESAMD_0804 [msmX] (relation type not given).
- Adenosine/Inosine/Uridine is linked to the complex of tmpC + TPESAMD_0323 [nupC] + TPESAMD_0321 [nupA] + TPESAMD_0322 [nupB] (relation type not given).
- Zinc cation is linked to the complex of znuC + znuB + znuA (relation type not given).
- Zinc cation/Manganese/Fe2+ is linked to the complex of troB + troD + troC + troA (relation type not given).
- Methyl beta-D-galactoside is linked to the complex of mglA + mglC + mglB/TPESAMD_0545 [mglB] (relation type not given).
- Biotin is linked to the complex of TPESAMD_0226 [bioN] + cbiO + bioY (relation type not given).
- Biotin is linked to bioY (relation type not given).
- Riboflavin is linked to the complex of TPESAMD_0298 [rfuA] + TPESAMD_0301 [rfuC] + TPESAMD_0300 [rfuB] + TPESAMD_0302 [rfuD] (relation type not given).

Genes
- tbpA (TPESAMD_0144): thiamine ABC superfamily ATP binding cassette transporter, binding protein [K02064]
- TPESAMD_0143: ABC superfamily ATP binding cassette transporter, membrane protein [K02063]
- TPESAMD_0142: putative sugar ABC superfamily ATP binding cassette transporter, ABC protein [K02062; EC 7.6.2.15]
- potD (TPESAMD_0655): spermidine/putrescine ABC superfamily ATP binding cassette transporter, binding protein [K11069]
- potC (TPESAMD_0654): spermidine/putrescine ABC superfamily ATP binding cassette transporter, membrane protein [K11070]
- potB (TPESAMD_0653): spermidine/putrescine ABC superfamily ATP binding cassette transporter, membrane protein [K11071]
- potA (TPESAMD_0652): spermidine/putrescine ABC superfamily ATP binding cassette transporter, ABC protein [K11072; EC 7.6.2.11]
- TPESAMD_0804: sugar ABC superfamily ATP binding cassette transporter, ABC protein [K10112; EC 7.5.2.-]
- tmpC (TPESAMD_0319): sugar ABC superfamily ATP binding cassette transporter, membrane protein [K07335]
- TPESAMD_0322: sugar ABC superfamily ATP binding cassette transporter, membrane protein [K23535]
- TPESAMD_0323: sugar ABC superfamily ATP binding cassette transporter, membrane protein [K23536]
- TPESAMD_0321: sugar ABC superfamily ATP binding cassette transporter, ABC protein [K23537]
- TPESAMD_0545: sugar ABC superfamily ATP binding cassette transporter, binding protein [K10540]
- mglB (TPESAMD_0684): galactose ABC superfamily ATP binding cassette transporter, binding protein [K10540]
- mglC (TPESAMD_0686): galactose ABC superfamily ATP binding cassette transporter, membrane protein [K10541]
- mglA (TPESAMD_0685): galactose ABC superfamily ATP binding cassette transporter, ABC protein [K10542; EC 7.5.2.11]
- tpn32 (TPESAMD_0821): putative metal ion ABC superfamily ATP binding cassette transporter, binding protein [K02073]
- metI (TPESAMD_0119): methionine ABC superfamily ATP binding cassette transporter, membrane protein [K02072]
- metN (TPESAMD_0120): methionine ABC superfamily ATP binding cassette transporter, ABC protein [K02071]
- znuA (TPESAMD_0034): zinc (Zn2+) ABC superfamily ATP binding cassette transporter, binding protein [K09815]
- znuB (TPESAMD_0036): zinc (Zn2+) ABC superfamily ATP binding cassette transporter, membrane protein [K09816]
- znuC (TPESAMD_0035): zinc (Zn2+) ABC superfamily ATP binding cassette transporter, ABC protein [K09817; EC 7.2.2.20]
- troA (TPESAMD_0163): iron (Fe2+)/zinc (Zn2+)/manganese (Mn2+) ABC superfamily ATP binding cassette transporter, binding protein [K11707]
- troC (TPESAMD_0165): iron (Fe2+)/zinc (Zn2+)/manganese (Mn2+) ABC superfamily ATP binding cassette transporter, membrane protein [K11708]
- troD (TPESAMD_0166): iron (Fe2+)/zinc (Zn2+)/manganese (Mn2+) ABC superfamily ATP binding cassette transporter, membrane protein [K11709]
- troB (TPESAMD_0164): iron (Fe2+)/zinc (Zn2+)/manganese (Mn2+) ABC superfamily ATP binding cassette transporter, ABC protein [K11710; EC 7.2.2.5]
- bioY (TPESAMD_0228): BioY protein [K03523]
- TPESAMD_0226: putative membrane protein [K16783]
- cbiO (TPESAMD_0227): putative cobalt (Co2+) ABC superfamily ATP binding cassette transporter, ABC protein [K16784; EC 7.6.2.-]
- TPESAMD_0298: ABC superfamily ATP binding cassette transporter, membrane protein [K23510]
- TPESAMD_0301: sugar ABC superfamily ATP binding cassette transporter, membrane protein [K23511]
- TPESAMD_0302: sugar ABC superfamily ATP binding cassette transporter, membrane protein [K23512]
- TPESAMD_0300: sugar ABC superfamily ATP binding cassette transporter, ABC protein [K23513]
- lolE1 (TPESAMD_0580): putative lipoprotein ABC superfamily ATP binding cassette transporter, membrane protein [K09808]
- lolE2 (TPESAMD_0582): lipoprotein ABC superfamily ATP binding cassette transporter, membrane protein [K09808]
- TPESAMD_0581: lipoprotein/macrolide ABC superfamily ATP binding cassette transporter, ABC protein [K09810; EC 7.6.2.-]
- TPESAMD_0884: putative membrane protein [K07091]
- TPESAMD_0883: hypothetical protein [K11720]
- TPESAMD_0786: ABC superfamily ATP binding cassette transporter, ABC protein [K06861; EC 7.5.2.5]

Name of this pathway: ABC transporters - Treponema pallidum subsp. pertenue SamoaD
KEGG pathway tpm02010
Class: Environmental Information Processing > Membrane transport
